One subsystem of 1628085.168 (emmamglass/ProbioticsAndWomensHealth), a genome-scale metabolic model of Agathobaculum butyriciproducens: 7 reactions and 8 genes.
The model file names no subsystems; reactions are grouped by the subsystem or pathway that their identifiers have in BiGG, VMH, KEGG or MetaCyc, so a group may be only a fragment of its pathway.
Identifiers like rto:RTO_14110 are KEGG genes, often of other species, which seem to stand in for this genome's matching genes.

reaction | equation | compartment | EC | gene rule | PMID
primary_alcohol:NAD+ oxidoreductase | 1-Alcohol + NAD <=> NADH + H+ + RCHO | cytosol | 1.1.1.1, 1.1.1.71 | rto:RTO_14110 or brm:Bmur_1381 | -
Acetyl-Coa C-Acyltransferase, Putative / 3-Ketoacyl-Coa Thiolase, Putative | 2 Acetyl-CoA <=> CoA + Acetoacetyl-CoA | cytosol | 2.3.1.9 | ckl:CKL_3698 | -
Butanoyl-CoA:oxygen 2-oxidoreductase | FAD + Butyryl-CoA <=> Crotonyl-CoA + FADH2 | cytosol | 1.3.3.6, 1.3.8.1, 1.3.99.- | spoa:EQM13_03815 or fnu:FN1424 or boz:DBV39_08730 or ova:OBV_03770 | -
Probable Enoyl-Coa Hydratase/Isomerase | H2O + Crotonyl-CoA <=> (S)-3-Hydroxybutyryl-CoA | cytosol | 4.2.1.-, 4.2.1.17, 4.2.1.55 | ciu:G4D55_11835 | -
Lauroyl-CoA:(acceptor) 2,3-oxidoreductase | (2E)-Dodecenoyl-CoA + FADH2 => Lauroyl-CoA + FAD | cytosol | 1.3.3.6, 1.3.99.-, 1.3.99.13 | boz:DBV39_08730 | -
Octanoyl-CoA:oxygen 2-oxidoreductase | (2E)-Octenoyl-CoA + FADH2 => Octanoyl-CoA + FAD | cytosol | 1.3.3.6, 1.3.99.-, 1.3.99.13 | boz:DBV39_08730 | -
Decanoyl-CoA:(acceptor) 2,3-oxidoreductase | (2E)-Decenoyl-CoA + FADH2 => Decanoyl-CoA + FAD | cytosol | 1.3.3.6, 1.3.99.-, 1.3.99.13 | boz:DBV39_08730 | -

Genes: rto:RTO_14110, brm:Bmur_1381, ckl:CKL_3698, spoa:EQM13_03815, fnu:FN1424, boz:DBV39_08730, ova:OBV_03770, ciu:G4D55_11835

Subsystem: Fatty Acid Degradation